One subsystem of EMBL GEMs Advenella mimigardefordensis DPN7, a genome-scale metabolic model of Advenella mimigardefordensis DPN7: 85 reactions and 3 genes.
The model file names no subsystems; reactions are grouped by the subsystem or pathway that their identifiers have in BiGG, VMH, KEGG or MetaCyc, so a group may be only a fragment of its pathway.

reaction | equation | compartment | EC | gene rule | PMID
O-Acetyl-L-serine transport via diffusion (extracellular to periplasm) | O-Acetyl-L-serine [extracellular space] <-> O-Acetyl-L-serine [periplasm] | several | - | - | -
Acetate transport via diffusion (extracellular to periplasm) | Acetate [extracellular space] <-> Acetate [periplasm] | several | - | WP_025374452.1 | -
Adenine transport via diffusion (extracellular to periplasm) | Adenine [extracellular space] <-> Adenine [periplasm] | several | - | - | -
L-asparagine transport via diffusion (extracellular to periplasm) | L-Asparagine [extracellular space] <-> L-Asparagine [periplasm] | several | - | - | -
Arsenite transport via diffusion (extracellular to periplasm) | Arsenite [extracellular space] <-> Arsenite [periplasm] | several | - | - | -
Butanesulfonate transport via diffusion (extracellular to periplasm) | Butanesulfonate [extracellular space] <-> Butanesulfonate [periplasm] | several | - | WP_025374452.1 | -
Butyrate transport via diffusion (extracellular to periplasm) | Butyrate (n-C4:0) [extracellular space] <-> Butyrate (n-C4:0) [periplasm] | several | - | WP_025374452.1 | -
Calcium (Ca+2) transport via diffusion (extracellular to periplasm) | Calcium [extracellular space] <-> Calcium [periplasm] | several | 3.6.3.8 | WP_025374452.1 | -
Cadmium (Cd+2) transport via diffusion (extracellular to periplasm) | Cadmium [extracellular space] <-> Cadmium [periplasm] | several | - | WP_025374452.1 | -
Choline transport via diffusion (extracellular to periplasm) | Choline [extracellular space] <-> Choline [periplasm] | several | - | - | -
Citrate transport via diffusion (extracellular to periplasm) | Citrate [extracellular space] <-> Citrate [periplasm] | several | - | - | -
Chloride (Cl-1) transport via diffusion (extracellular to periplasm) | Chloride [extracellular space] <-> Chloride [periplasm] | several | - | WP_025374452.1 | -
CO2 transport via diffusion (extracellular to periplasm) | CO2 [extracellular space] <-> CO2 [periplasm] | several | - | WP_025374452.1 | -
Cobalt (Co+2) transport via diffusion (extracellular to periplasm) | Co2+ [extracellular space] <-> Co2+ [periplasm] | several | - | WP_025374452.1 | -
Copper (Cu+2) transport via diffusion (extracellular to periplasm) | Cu2+ [extracellular space] <-> Cu2+ [periplasm] | several | - | WP_025374452.1 | -
Copper (Cu+1) transport via diffusion (extracellular to periplasm) | Cu+ [extracellular space] <-> Cu+ [periplasm] | several | - | WP_025374452.1 | -
Cyanate transport via diffusion (extracellular to periplasm) | Cyanate [extracellular space] <-> Cyanate [periplasm] | several | - | - | -
Decanoate transport via diffusion (extracellular to periplasm) | Decanoate (n-C10:0) [extracellular space] <-> Decanoate (n-C10:0) [periplasm] | several | - | - | -
D-lactate transport via diffusion (extracellular to periplasm) | D-Lactate [extracellular space] <-> D-Lactate [periplasm] | several | - | - | -
Ethanesulfonate transport via diffusion (extracellular to periplasm) | Ethanesulfonate [extracellular space] <-> Ethanesulfonate [periplasm] | several | - | WP_025374452.1 | -
Ethanol transport via diffusion (extracellular to periplasm) | Ethanol [extracellular space] <-> Ethanol [periplasm] | several | - | WP_025374452.1 | -
Iron (II) transport via diffusion (extracellular to periplasm) | Fe2+ [extracellular space] <-> Fe2+ [periplasm] | several | - | WP_025374452.1 | -
Iron (III) transport via diffusion (extracellular to periplasm) | Fe3+ [extracellular space] <-> Fe3+ [periplasm] | several | - | WP_025374452.1 | -
Formate transport via diffusion (extracellular to periplasm) | Formate [extracellular space] <-> Formate [periplasm] | several | - | WP_025374452.1 | -
L-fucose transport via diffusion (extracellular to periplasm) | L-Fucose [extracellular space] <-> L-Fucose [periplasm] | several | - | - | -
Fumarate transport via diffusion (extracellular to periplasm) | Fumarate [extracellular space] <-> Fumarate [periplasm] | several | - | - | -
Glycero-3-phosphocholine transport via diffusion (extracellular to periplasm) | Sn-Glycero-3-phosphocholine [extracellular space] <-> Sn-Glycero-3-phosphocholine [periplasm] | several | - | - | -
Glycero-3-phosphoethanolamine transport via diffusion (extracellular to periplasm) | Sn-Glycero-3-phosphoethanolamine [extracellular space] <-> Sn-Glycero-3-phosphoethanolamine [periplasm] | several | - | - | -
Glycero-3-phospho-1-inositol transport via diffusion (extracellular to periplasm) | Sn-Glycero-3-phospho-1-inositol [extracellular space] <-> Sn-Glycero-3-phospho-1-inositol [periplasm] | several | - | - | -
Glycerophosphserine transport via diffusion (extracellular to periplasm) | Glycerophosphoserine [extracellular space] <-> Glycerophosphoserine [periplasm] | several | - | - | -
L-galactonate transport via diffusion (extracellular to periplasm) | L-Galactonate [extracellular space] <-> L-Galactonate [periplasm] | several | - | - | -
D-galacturonate transport via diffusion (extracellular to periplasm) | D-Galacturonate [extracellular space] <-> D-Galacturonate [periplasm] | several | - | WP_025374452.1 | -
Glucose transport via diffusion (extracellular to periplasm) | D-Glucose [extracellular space] <-> D-Glucose [periplasm] | several | - | - | -
D-glucuronat transport via diffusion (extracellular to periplasm) | D-Glucuronate [extracellular space] <-> D-Glucuronate [periplasm] | several | - | WP_025374452.1 | -
L-glutamine transport via diffusion (extracellular to periplasm) | L-Glutamine [extracellular space] <-> L-Glutamine [periplasm] | several | - | - | -
Glycine betaine transport via diffusion (extracellular to periplasm) | Glycine betaine [extracellular space] <-> Glycine betaine [periplasm] | several | - | - | -
Glycerol-2-phosphate transport via diffusion (extracellular to periplasm) | Glycerol 2-phosphate [extracellular space] <-> Glycerol 2-phosphate [periplasm] | several | - | - | -
Glycerol transport via diffusion (extracellular to periplasm) | Glycerol [extracellular space] <-> Glycerol [periplasm] | several | - | WP_025374452.1 | -
Glycine transport via diffusion (extracellular to periplasm) | Glycine [extracellular space] <-> Glycine [periplasm] | several | - | - | -
Glutathione transport via diffusion (extracellular to periplasm) | Reduced glutathione [extracellular space] <-> Reduced glutathione [periplasm] | several | - | - | -
H2O transport via diffusion (extracellular to periplasm) | H2O [extracellular space] <-> H2O [periplasm] | several | - | WP_025372961.1 or WP_025373004.1 or WP_025374452.1 (can also be spontaneous) | -
Hydrogen transport via diffusion (extracellular to periplasm) | H2 [extracellular space] <-> H2 [periplasm] | several | - | WP_025374452.1 | -
3-hydroxycinnamic acid transport via diffusion (extracellular to periplasm) | 3-hydroxycinnamic acid [extracellular space] <-> 3-hydroxycinnamic acid [periplasm] | several | - | - | -
L-histidine transport via diffusion (extracellular to periplasm) | L-Histidine [extracellular space] <-> L-Histidine [periplasm] | several | - | - | -
Proton transport via diffusion (extracellular to periplasm) | H+ [extracellular space] <-> H+ [periplasm] | several | - | WP_025374452.1 | -
Hypoxanthine transport via diffusion (extracellular to periplasm) | Hypoxanthine [extracellular space] <-> Hypoxanthine [periplasm] | several | - | WP_025374452.1 | -
Citrate transport via diffusion extracellular to periplasm | Isocitrate [extracellular space] <-> Isocitrate [periplasm] | several | - | - | -
L-isoleucine transport via diffusion (extracellular to periplasm) | L-Isoleucine [extracellular space] <-> L-Isoleucine [periplasm] | several | - | WP_025374452.1 | -
Isethionate transport via diffusion (extracellular to periplasm) | Isethionic acid [extracellular space] <-> Isethionic acid [periplasm] | several | - | WP_025374452.1 | -
Potassium transport via diffusion (extracellular to periplasm) | Potassium [extracellular space] <-> Potassium [periplasm] | several | - | WP_025374452.1 | -
L-leucine transport via diffusion (extracellular to periplasm) | L-Leucine [extracellular space] <-> L-Leucine [periplasm] | several | - | WP_025374452.1 | -
L-lactate transport via diffusion (extracellular to periplasm) | L-Lactate [extracellular space] <-> L-Lactate [periplasm] | several | - | - | -
L-lysine transport via diffusion (extracellular to periplasm) | L-Lysine [extracellular space] <-> L-Lysine [periplasm] | several | - | WP_025374452.1 | -
D-Malate transport via diffusion (extracellular to periplasm) | D-Malate [extracellular space] <-> D-Malate [periplasm] | several | - | - | -
Methanol transport via diffusion (extracellular to periplasm) | Methanol [extracellular space] <-> Methanol [periplasm] | several | - | WP_025374452.1 | -
L-methionine transport via diffusion (extracellular to periplasm) | L-Methionine [extracellular space] <-> L-Methionine [periplasm] | several | - | - | -
Magnesium (Mg+2) transport via diffusion (extracellular to periplasm) | Magnesium [extracellular space] <-> Magnesium [periplasm] | several | - | WP_025374452.1 | -
Manganese (Mn+2) transport via diffusion (extracellular to periplasm) | Mn2+ [extracellular space] <-> Mn2+ [periplasm] | several | - | WP_025374452.1 | -
Molybdate transport via diffusion (extracellular to periplasm) | Molybdate [extracellular space] <-> Molybdate [periplasm] | several | - | WP_025374452.1 | -
Methanesulfonate transport via diffusion (extracellular to periplasm) | Methanesulfonate [extracellular space] <-> Methanesulfonate [periplasm] | several | - | WP_025374452.1 | -
Sodium transport via diffusion (extracellular to periplasm) | Sodium [extracellular space] <-> Sodium [periplasm] | several | - | WP_025374452.1 | -
Ammonia transport via diffusion (extracellular to periplasm) | Ammonium [extracellular space] <-> Ammonium [periplasm] | several | - | WP_025374452.1 (can also be spontaneous) | -
Nickel transport via diffusion (extracellular to periplasm) | Nickel [extracellular space] <-> Nickel [periplasm] | several | - | WP_025374452.1 | -
Nitrite transport via diffusion (extracellular to periplasm) | Nitrite [extracellular space] <-> Nitrite [periplasm] | several | - | WP_025374452.1 | -
Nitrate transport via diffusion (extracellular to periplasm) | Nitrate [extracellular space] <-> Nitrate [periplasm] | several | - | WP_025374452.1 | -
Oxaloacetate transport via diffusion extracellular to periplasm | Oxaloacetate [extracellular space] <-> Oxaloacetate [periplasm] | several | 5.3.2.2 | - | -
Octanoate transport via diffusion (extracellular to periplasm) | Octanoate (n-C8:0) [extracellular space] <-> Octanoate (n-C8:0) [periplasm] | several | - | - | -
Ornithine transport via diffusion (extracellular to periplasm) | Ornithine [extracellular space] <-> Ornithine [periplasm] | several | - | - | -
Orotate transport via diffusion (extracellular to periplasm) | Orotate [extracellular space] <-> Orotate [periplasm] | several | - | - | -
Phosphate transport via diffusion (extracellular to periplasm) | Phosphate [extracellular space] <-> Phosphate [periplasm] | several | - | WP_025374452.1 | -
Propionate transport via diffusion | Propionate (n-C3:0) [extracellular space] <-> Propionate (n-C3:0) [periplasm] | several | - | WP_025374452.1 | -
L-Prolinylglycine transport via diffusion (extracellular to periplasm) | L-Prolinylglycine [extracellular space] <-> L-Prolinylglycine [periplasm] | several | - | - | -
Putrescine transport via diffusion (extracellular to periplasm) | Putrescine [extracellular space] <-> Putrescine [periplasm] | several | - | - | -
Pyruvate transport via diffusion (extracellular to periplasm) | Pyruvate [extracellular space] <-> Pyruvate [periplasm] | several | - | WP_025374452.1 | -
Ribose transport via diffusion (extracellular to periplasm) | D-Ribose [extracellular space] <-> D-Ribose [periplasm] | several | - | - | -
Shikimate transport via diffusion (extracellular to periplasm) | Shikimate [extracellular space] <-> Shikimate [periplasm] | several | - | - | -
Sulfite transport via diffusion (extracellular to periplasm) | Sulfite [extracellular space] <-> Sulfite [periplasm] | several | - | WP_025374452.1 | -
Sulfate transport via diffusion (extracellular to periplasm) | Sulfate [extracellular space] <-> Sulfate [periplasm] | several | - | WP_025374452.1 | -
Sulfoaceate transport via diffusion (extracellular to periplasm) | Sulfoacetate [extracellular space] <-> Sulfoacetate [periplasm] | several | - | WP_025374452.1 | -
Tartrate transport via diffusion (extracellular to periplasm) | L-tartrate [extracellular space] <-> L-tartrate [periplasm] | several | - | - | -
Taurine transport via diffusion (extracellular to periplasm) | Taurine [extracellular space] <-> Taurine [periplasm] | several | - | WP_025374452.1 | -
Thiosulfate transport via diffusion (extracellular to periplasm) | Thiosulfate [extracellular space] <-> Thiosulfate [periplasm] | several | - | WP_025374452.1 | -
Uracil transport via diffusion (extracellular to periplasm) | Uracil [extracellular space] <-> Uracil [periplasm] | several | - | - | -
L-valine transport via diffusion (extracellular to periplasm) | L-Valine [extracellular space] <-> L-Valine [periplasm] | several | - | WP_025374452.1 | -
Zinc (Zn+2) transport via diffusion (extracellular to periplasm) | Zinc [extracellular space] <-> Zinc [periplasm] | several | - | WP_025374452.1 | -

Subsystem: Transport, Outer Membrane Porin